Cardiolipin Biosynthesis CL(15:0/a-17:0/a-17:0/23:0) (SMP0663224)

Organism: Rattus norvegicus
Category: Metabolite Pathway / Metabolic
Propagated by homology from SMP0222712

Description
Cardiolipin (CL) is an important component of the inner mitochondrial membrane where it constitutes about 20% of the total lipid composition. It is essential for the optimal function of numerous enzymes that are involved in mitochondrial energy metabolism (Wikipedia). Cardiolipin biosynthesis occurs mainly in the mitochondria, but there also exists an alternative synthesis route for CDP-diacylglycerol that takes place in the endoplasmic reticulum. This second route may supplement this pathway. All membrane-localized enzymes are coloured dark green in the image. First, dihydroxyacetone phosphate (or glycerone phosphate) from glycolysis is used by the cytosolic enzyme glycerol-3-phosphate dehydrogenase [NAD(+)] to synthesize sn-glycerol 3-phosphate. Second, the mitochondrial outer membrane enzyme glycerol-3-phosphate acyltransferase esterifies an acyl-group to the sn-1 position of sn-glycerol 3-phosphate to form 1-acyl-sn-glycerol 3-phosphate (lysophosphatidic acid or LPA). Third, the enzyme 1-acyl-sn-glycerol-3-phosphate acyltransferase converts LPA into phosphatidic acid (PA or 1,2-diacyl-sn-glycerol 3-phosphate) by esterifying an acyl-group to the sn-2 position of the glycerol backbone. PA is then transferred to the inner mitochondrial membrane to continue cardiolipin synthesis. Fourth, magnesium-dependent phosphatidate cytidylyltransferase catalyzes the conversion of PA into CDP-diacylglycerol. Fifth, CDP-diacylglycerol--glycerol-3-phosphate 3-phosphatidyltransferase synthesizes phosphatidylglycerophosphate (PGP). Sixth, phosphatidylglycerophosphatase and protein-tyrosine phosphatase dephosphorylates PGP to form phosphatidylglycerol (PG). Last, cardiolipin synthase catalyzes the synthesis of cardiolipin by transferring a phosphatidyl group from a second CDP-diacylglycerol to PG. It requires a divalent metal cation cofactor.

References
PMID 15057822, PMID 22673903, PMID 15489334, PMID 15632090